Nitrogen metabolism in Capnocytophaga gingivalis
Subsystem of 1017.4 (emmamglass/ProbioticsAndWomensHealth), a genome-scale metabolic model of Capnocytophaga gingivalis. It holds 7 reactions and 11 genes.
The model file names no subsystems; reactions are grouped by the subsystem or pathway that their identifiers have in BiGG, VMH, KEGG or MetaCyc, so a group may be only a fragment of its pathway.
Gene identifiers with a prefix, such as cgh:CGC50_09670, appear to be sequence matches in KEGG and can belong to other species.

1. ATP:carbamate phosphotransferase (rxn01016_c), EC 2.7.2.2
   Carbamate + ATP ⇌ ADP + Carbamoylphosphate  (cytosol)
   Genes: haxi:HAALTHF_04080n or cgh:CGC50_09670 or cgh:CGC50_04215

2. ammonia:ferricytochrome-c oxidoreductase (rxn03978_c), EC 1.7.2.2
   6 Cytochrome c3+ + 2 H2O + NH3 ⇌ Nitrite + 6 Cytochrome c2+ + 7 H+  (cytosol)
   Genes: cgh:CGC50_13105 or adp:NCTC12871_01190 or cgh:CGC50_13100

3. Nitrite Reductase (No-Forming) (rxn35316_c), EC 1.7.2.1
   H+ + Nitrite + Cytochrome c2+ ⇌ NO + H2O + Cytochrome c3+  (cytosol)
   Genes: cgh:CGC50_01910 or nct:NMSP_1523 or beba:BWI17_21665

4. Nitric-Oxide:Oxidized Azurin Oxidoreductase (rxn05890_c), EC 1.7.2.1
   Oxidized azurin + H2O + NO ⇌ Reduced azurin + H+ + Nitrite  (cytosol)
   Genes: cgh:CGC50_01910 or nct:NMSP_1523 or beba:BWI17_21665

5. ammonium-hydroxide:NADP+ oxidoreductase (rxn14028_c), EC 1.7.1.4
   3 NADH + 4 H+ + Nitrite → NH4OH + H2O + 3 NAD  (cytosol)
   Genes: tma:TM0754

6. rxn40264_c
   NH3 + Nitrite → 2 H2O + H+ + N2  (cytosol)

7. reduced ferredoxin:dinitrogen oxidoreductase (ATP-hydrolysing) (rxn06874_c), EC 1.18.6.1
   N2 + 8 Reducedferredoxin + 16 H2O + 16 ATP ⇌ 8 Oxidizedferredoxin + H2 + 16 ADP + 16 Phosphate + 2 NH3 + 6 H+  (cytosol)
   Genes: mvn:Mevan_1152